One subsystem of 28037.212 (emmamglass/ProbioticsAndWomensHealth), a genome-scale metabolic model of Streptococcus mitis: 4 reactions and 6 genes.
The model file names no subsystems; reactions are grouped by the subsystem or pathway that their identifiers have in BiGG, VMH, KEGG or MetaCyc, so a group may be only a fragment of its pathway.
The model names genes by KEGG entries, such as sgw:D7D53_08300. These are probably homologs, not this organism's own genes.

1. ATP:propanoate phosphotransferase, EC 2.7.2.1, 2.7.2.15
   Propionate + ATP ⇌ Propionyl phosphate + ADP  (cytosol)
   Genes: sgw:D7D53_08300 or achr:C2U31_11105

2. PTAALT-RXN, EC 2.3.1.-, 2.3.1.222, 2.3.1.8
   Phosphate + Propionyl-CoA ⇌ CoA + Propionyl phosphate  (cytosol)
   Genes: std:SPPN_05470 or fop:FNB79_15840

3. 2-Hydroxybutyrate:NAD+ oxidoreductase, EC 1.1.1.27
   2-Hydroxybutyrate + NAD ⇌ NADH + H+ + 2-Oxobutyrate  (cytosol)
   Genes: sgw:D7D53_04800

4. 2-Oxobutanoate formate lyase, EC 2.3.1.-, 2.3.1.54
   CoA + 2-Oxobutyrate ⇌ Propionyl-CoA + Formate  (cytosol)
   Genes: std:SPPN_02830

Subsystem: Propanoate metabolism